AGORA2 Haemophilus sputorum CCUG 13788: Lysine metabolism
Organism: Haemophilus sputorum CCUG 13788
8 reactions and 9 genes.
Reactions are grouped by the subsystem they have in other AGORA2 strains.

1. 4-hydroxy-tetrahydrodipicolinate synthase
   L-Aspartate 4-semialdehyde + Pyruvate <-> 4-hydroxy-tetrahydrodipicolinate + Water + proton  (cytoplasm)
   Genes: 1035839.4.1570.peg

2. 4-hydroxy-tetrahydrodipicolinate reductase
   4-hydroxy-tetrahydrodipicolinate + proton + Nicotinamide adenine dinucleotide - reduced <-> Water + Nicotinamide adenine dinucleotide + 2,3,4,5-Tetrahydrodipicolinate  (cytoplasm)
   Genes: 1035839.4.1484.peg

3. tetrahydrodipicolinate succinylase, EC 2.3.1.117
   Water + Succinyl-CoA + 2,3,4,5-Tetrahydrodipicolinate -> Coenzyme A + N-Succinyl-2-L-amino-6-oxoheptanedioate  (cytoplasm)
   Genes: 1035839.4.308.peg

4. succinyldiaminopimelate transaminase, EC 2.6.1.17
   2-Oxoglutarate + N-Succinyl-LL-2,6-diaminoheptanedioate <-> L-glutamate + N-Succinyl-2-L-amino-6-oxoheptanedioate  (cytoplasm)
   Genes: 1035839.4.1708_8.peg

5. Lysine biosynthesis AAA pathway 2/AcetylCoA to Lysine
   N2-Acetyl-L-aminoadipyl-delta-phosphate + Nicotinamide adenine dinucleotide phosphate - reduced -> N2-Acetyl-L-aminoadipate semialdehyde + Nicotinamide adenine dinucleotide phosphate + hydrogenphosphate  (cytoplasm)
   Genes: g.23371.CDS.550 or g.23371.CDS.1546

6. N-acetyl-L,L-diaminopimelate deacetylase, EC 3.5.1.47
   Water + N6-Acetyl-LL-2,6-diaminoheptanedioate <-> LL-2,6-Diaminoheptanedioate + Acetate  (cytoplasm)
   Genes: 1035839.4.30_17.peg

7. diaminopimelate decarboxylase, EC 4.1.1.20
   meso-2,6-Diaminoheptanedioate + proton -> Carbon dioxide + L-lysine  (cytoplasm)
   Genes: 1035839.4.1294_22.peg

8. succinyl-diaminopimelate desuccinylase, EC 3.5.1.18
   Water + N-Succinyl-LL-2,6-diaminoheptanedioate -> LL-2,6-Diaminoheptanedioate + Succinate  (cytoplasm)
   Genes: 1035839.4.344.peg